Path2Models BMID000000140766: Glycine, serine and threonine metabolism
Organism: Desulfovibrio desulfuricans (strain G20)
28 reactions and 48 genes.
The model assigns no subsystems; reactions are grouped by the KEGG pathway of their KEGG reaction, so a group may be only a fragment of its pathway. Arrows are two-way because the pipeline did not curate directions.

1. ATP:L-aspartate 4-phosphotransferase, EC 2.7.2.4
   ATP + L-aspartate(1-) <-> 4-phosphonato-L-aspartic acid(2-) + ADP  (intracellular)
   Genes: Dde_2048 or MetaCyc_GH1L_1826_MONOMER

2. L-Aspartate-4-semialdehyde:NADP+ oxidoreductase (phosphorylating), EC 1.2.1.11
   H(+) + 4-phosphonato-L-aspartic acid(2-) + NADPH <-> L-aspartate 4-semialdehyde + NADP(+) + phosphate  (intracellular)
   Genes: Dde_0254 or MetaCyc_GH1L_206_MONOMER

3. L-Homoserine:NAD+ oxidoreductase, EC 1.1.1.3
   H(+) + NADH(2-) + L-aspartate 4-semialdehyde <-> L-homoserine zwitterion + NAD(+)  (intracellular)
   Genes: Dde_2731

4. L-homoserine:NADP+ oxidoreductase, EC 1.1.1.3
   H(+) + L-aspartate 4-semialdehyde + NADPH <-> L-homoserine zwitterion + NADP(+)  (intracellular)
   Genes: Dde_2731 or MetaCyc_GH1L_2445_MONOMER

5. ATP:L-homoserine O-phosphotransferase, EC 2.7.1.39
   H(+) + O-phosphonato-L-homoserine(2-) + ADP <-> ATP + L-homoserine zwitterion  (intracellular)

6. D-Glycerate:NADP+ 2-oxidoreductase, EC 1.1.1.79, 1.1.1.81, 1.1.1.92
   H(+) + 3-hydroxypyruvate + NADPH <-> D-glycerate + NADP(+)  (intracellular)
   Genes: Dde_2751 or Dde_1681

7. D-Glycerate:NAD+ 2-oxidoreductase, EC 1.1.1.26, 1.1.1.29, 1.1.1.79, 1.1.1.81
   H(+) + NADH(2-) + 3-hydroxypyruvate <-> D-glycerate + NAD(+)  (intracellular)
   Genes: Dde_1681 or Dde_2751

8. ATP:(R)-glycerate 3-phosphotransferase, EC 2.7.1.31
   H(+) + 3-phospho-D-glycerate + ADP <-> D-glycerate + ATP  (intracellular)
   Genes: MetaCyc_GH1L_2461_MONOMER

9. 3-Phospho-D-glycerate:NAD+ 2-oxidoreductase, EC 1.1.1.95
   H(+) + NADH(2-) + 3-phospho-hydroxypyruvate <-> 3-phospho-D-glycerate + NAD(+)  (intracellular)
   Genes: Dde_3689 or MetaCyc_GH1L_1476_MONOMER or MetaCyc_GH1L_3288_MONOMER

10. 2-Phospho-D-glycerate 2,3-phosphomutase, EC 5.4.2.1, 5.4.2.4
   3-phospho-D-glycerate <-> 2-phospho-D-glycerate  (intracellular)
   Genes: Dde_0736 or Dde_1757 or Dde_2732 or Dde_3004 or Dde_3550 or MetaCyc_GH1L_435_MONOMER or MetaCyc_GH1L_626_MONOMER or MetaCyc_GH1L_3164_MONOMER or MetaCyc_GH1L_1542_MONOMER or MetaCyc_GH1L_2446_MONOMER

11. dihydrolipoylprotein:NAD+ oxidoreductase, EC 1.8.1.4
   H(+) + NADH(2-) + lipoylprotein <-> dihydrolipoylprotein + NAD(+)  (intracellular)
   Genes: Dde_1690

12. S-aminomethyldihydrolipoylprotein:(6S)-tetrahydrofolate aminomethyltransferase (ammonia-forming), EC 2.1.2.10
   NH4(+) + dihydrolipoylprotein + (6R)-5,10-methylenetetrahydrofolate <-> (6S)-5,6,7,8-tetrahydrofolate + S(8)-aminomethyldihydrolipoylprotein  (intracellular)
   Genes: Dde_1996 or Dde_2432

13. glycine:lipoylprotein oxidoreductase (decarboxylating and acceptor-aminomethylating), EC 1.4.4.2
   CO(2) + S(8)-aminomethyldihydrolipoylprotein <-> glycine + lipoylprotein  (intracellular)
   Genes: Dde_1691 or Dde_1692

14. L-Allothreonine acetaldehyde-lyase, EC 4.1.2.48, 4.1.2.49, 4.1.2.5
   glycine + acetaldehyde <-> L-allothreonine zwitterion  (intracellular)
   Genes: Dde_1657

15. 5,10-Methylenetetrahydrofolate:glycine hydroxymethyltransferase, EC 2.1.2.1
   (6R)-5,10-methylenetetrahydrofolate + H2O + glycine <-> L-serine + (6S)-5,6,7,8-tetrahydrofolate  (intracellular)
   Genes: Dde_2432 or Dde_1996 or MetaCyc_GH1L_2183_MONOMER

16. L-serine ammonia-lyase, EC 4.2.1.13, 4.3.1.15, 4.3.1.17, 4.3.1.19
   NH4(+) + pyruvate <-> L-serine  (intracellular)
   Genes: Dde_3034 or Dde_3111 or MetaCyc_GH1L_2707_MONOMER or MetaCyc_GH1L_2773_MONOMER

17. CDP-diacylglycerol:L-serine 3-phosphatidyltransferase, EC 2.7.8.8
   H(+) + CMP + 3-sn-phosphatidyl-L-serine <-> a CDP-diacylglycerol + L-serine  (intracellular)
   Genes: Dde_3217 or MetaCyc_GH1L_2872_MONOMER

18. L-serine hydro-lyase [adding 1-C-(indol-3-yl)glycerol 3-phosphate; L-tryptophan and glyceraldehyde-3-phosphate-forming], EC 4.2.1.20
   H2O + D-glyceraldehyde 3-phosphate + L-tryptophan zwitterion <-> L-serine + (1S,2R)-1-C-(indol-3-yl)glycerol 3-phosphate(2-)  (intracellular)
   Genes: Dde_0079 or Dde_3478 or Dde_3479 or MetaCyc_GH1L_59_MONOMER or MetaCyc_GH1L_3099_MONOMER or MetaCyc_GH1L_3100_MONOMER

19. L-Serine:glyoxylate aminotransferase, EC 2.6.1.45
   L-serine + glyoxylate <-> glycine + 3-hydroxypyruvate  (intracellular)
   Genes: Dde_2432

20. L-threonine acetaldehyde-lyase (glycine-forming), EC 4.1.2.48, 4.1.2.5
   glycine + acetaldehyde <-> L-threonine zwitterion  (intracellular)
   Genes: Dde_1657 or MetaCyc_GH1L_1454_MONOMER

21. O-phospho-L-homoserine phosphate-lyase (adding water;L-threonine-forming), EC 4.2.3.1, 4.2.99.2
   O-phosphonato-L-homoserine(2-) + H2O <-> L-threonine zwitterion + phosphate  (intracellular)
   Genes: Dde_0171 or MetaCyc_GH1L_133_MONOMER

22. L-threonine:NAD+ oxidoreductase, EC 1.1.1.103
   2 H(+) + NADH(2-) + L-2-amino-3-oxobutanoate <-> L-threonine zwitterion + NAD(+)  (intracellular)

23. L-threonine ammonia-lyase (2-oxobutanoate-forming), EC 4.3.1.19
   NH4(+) + 2-oxobutanoate <-> L-threonine zwitterion  (intracellular)

24. L-Serine:pyruvate aminotransferase, EC 2.6.1.51
   pyruvate + L-serine <-> L-alanine zwitterion + 3-hydroxypyruvate  (intracellular)
   Genes: MetaCyc_GH1L_2457_MONOMER or MetaCyc_GH1L_3077_MONOMER

25. O-phospho-L-serine phosphohydrolase, EC 3.1.3.2, 3.1.3.26, 3.1.3.3, 3.1.3.8
   H2O + O-phospho-L-serine <-> L-serine + phosphate  (intracellular)

26. Trimethylaminoacetate:L-homosysteine S-methyltransferase, EC 2.1.1.5
   homocysteine zwitterion + betaine <-> N,N-dimethylglycine zwitterion + L-methionine zwitterion  (intracellular)
   Genes: Dde_2115 or Dde_2328

27. aminoacetone:oxygen oxidoreductase(deaminating), EC 1.4.3.21, 1.4.3.4
   NH4(+) + hydrogen peroxide + methylglyoxal <-> ammonioacetone + H2O + dioxygen  (intracellular)

28. 3-Phosphoserine:2-oxoglutarate aminotransferase, EC 2.6.1.52
   2-oxoglutarate + O-phospho-L-serine <-> 3-phospho-hydroxypyruvate + L-glutamate  (intracellular)